Cardiolipin Biosynthesis CL(8:0/i-14:0/16:0/i-18:0) (SMP0386509)

Organism: Homo sapiens
Category: Metabolite Pathway / Metabolic

Reactions among these elements
1. Dihydroxyacetone phosphate + NADH => Glycerol 3-phosphate + NAD; catalyst: Glycerol-3-phosphate dehydrogenase [NAD(+)], cytoplasmic (GPD1)
2. Octanoyl-CoA + Glycerol 3-phosphate => Coenzyme A + LysoPA(8:0/0:0); catalyst: Glycerol-3-phosphate acyltransferase (GPAM)
3. LysoPA(8:0/0:0) + Isotetradecanoyl-CoA => Coenzyme A + PA(8:0/i-14:0); catalyst: 1-Acyl-sn-glycerol-3-phosphate acyltransferase epsilon

Proteins
Glycerol-3-phosphate dehydrogenase [NAD(+)], cytoplasmic (GPD1, P21695); 1-Acyl-sn-glycerol-3-phosphate acyltransferase epsilon (AGPAT5, Q9NUQ2); Phosphatidate cytidylyltransferase 2 (CDS2, O95674); CDP-diacylglycerol--glycerol-3-phosphate 3-phosphatidyltransferase, mitochondrial (PGS1, Q32NB8); Phosphatidylglycerophosphatase and protein-tyrosine phosphatase 1 (PTPMT1, Q8WUK0); Cardiolipin synthase (CRLS1, Q9UJA2); Glycerol-3-phosphate acyltransferase

Genes in the diagram
GPAM

Metabolites
Coenzyme A; Cytidine monophosphate; Cytidine triphosphate; Dihydroxyacetone phosphate; Glycerol 3-phosphate; Hydrogen Ion; Isotetradecanoyl-CoA; LysoPA(8:0/0:0); NAD; NADH; Octanoyl-CoA; PA(8:0/i-14:0); PG(16:0/16:0); Phosphate; Pyrophosphate; Water

Summary
Cardiolipin (CL) is an important component of the inner mitochondrial membrane where it constitutes about 20% of the total lipid composition. It is essential for the optimal function of numerous enzymes that are involved in mitochondrial energy metabolism (Wikipedia). Cardiolipin biosynthesis occurs mainly in the mitochondria, but there also exists an alternative synthesis route for CDP-diacylglycerol that takes place in the endoplasmic reticulum. This second route may supplement this pathway. All membrane-localized enzymes are coloured dark green in the image. First, dihydroxyacetone phosphate (or glycerone phosphate) from glycolysis is used by the cytosolic enzyme glycerol-3-phosphate dehydrogenase [NAD(+)] to synthesize sn-glycerol 3-phosphate. Second, the mitochondrial outer membrane enzyme glycerol-3-phosphate acyltransferase esterifies an acyl-group to the sn-1 position of sn-glycerol 3-phosphate to form 1-acyl-sn-glycerol 3-phosphate (lysophosphatidic acid or LPA). Third, the enzyme 1-acyl-sn-glycerol-3-phosphate acyltransferase converts LPA into phosphatidic acid (PA or 1,2-diacyl-sn-glycerol 3-phosphate) by esterifying an acyl-group to the sn-2 position of the glycerol backbone. PA is then transferred to the inner mitochondrial membrane to continue cardiolipin synthesis. Fourth, magnesium-dependent phosphatidate cytidylyltransferase catalyzes the conversion of PA into CDP-diacylglycerol. Fifth, CDP-diacylglycerol--glycerol-3-phosphate 3-phosphatidyltransferase synthesizes phosphatidylglycerophosphate (PGP). Sixth, phosphatidylglycerophosphatase and protein-tyrosine phosphatase dephosphorylates PGP to form phosphatidylglycerol (PG). Last, cardiolipin synthase catalyzes the synthesis of cardiolipin by transferring a phosphatidyl group from a second CDP-diacylglycerol to PG. It requires a divalent metal cation cofactor.

References
PMID 16678169, PMID 21173190, PMID 22409430, PMID 18238778, PMID 16460752, PMID 24549054, PMID 7772607, PMID 14702039, PMID 17974005